One subsystem of AGORA2 Clostridium perfringens SM101, a genome-scale metabolic model of Clostridium perfringens SM101, version 2.01: 24 reactions and 17 genes.

reaction | equation | compartment | EC | gene rule | PMID
4-amino-4-deoxychorismate synthase | chorismate + L-glutamine -> 4-amino-4-deoxychorismate + L-glutamate | cytosol | 2.6.1.85 | 289380.15.1069_21.peg or 289380.15.1070_22.peg | -
4-aminobenzoate synthase | 4-amino-4-deoxychorismate -> 4-Aminobenzoate + H+ + Pyruvate | cytosol | 4.1.3.38 | 289380.15.1071.peg | -
dihydropteroate synthase | 2-Amino-4-hydroxy-6-hydroxymethyl-7,8-dihydropteridine + 4-Aminobenzoate -> Dihydropteroate + H2O | cytosol | 2.5.1.15 | CPR_RS05530 | -
dihydrofolate synthase | ATP + Dihydropteroate + L-glutamate -> ADP + 7,8-Dihydrofolate + H+ + phosphate | cytosol | 6.3.2.12 | 289380.15.1861_11_19.peg | -
dihydrofolate reductase | 7,8-Dihydrofolate + NADP+ <-> Folate + NADPH | cytosol | 1.5.1.3 | CPR_RS00290 | -
Dihydrofolate Reductase | 7,8-Dihydrofolate + H+ + NADPH <-> NADP+ + 5,6,7,8-Tetrahydrofolate | cytosol | 1.5.1.3 | 289380.15.1074_16.peg or 289380.15.46_12.peg | -
TetrahydrofolateL-glutamate gamma-ligase (ADP-forming) | ATP + L-glutamate + 5,6,7,8-Tetrahydrofolate -> ADP + H+ + phosphate + Tetrahydrofolyl-[Glu](2) | cytosol | 6.3.2.17 | 289380.15.1861_11_19.peg | -
Formate-Tetrahydrofolate Ligase | ATP + Formate + 5,6,7,8-Tetrahydrofolate -> 10-Formyltetrahydrofolate + ADP + phosphate | cytosol | 6.3.2.17 | CPR_RS12370 | -
Folylpolyglutamate Synthetase (10Fthf) | 10-Formyltetrahydrofolate + ATP + 4 L-glutamate -> 10-formyltetrahydrofolate-[Glu](5) + ADP + 3 H2O + H+ + phosphate | cytosol | 6.3.2.17 | CPR_RS09430 and CPR_RS09430 | -
Methenyltetrahydrofolate Cyclohydrolase | H2O + 5,10-Methenyltetrahydrofolate <-> 10-Formyltetrahydrofolate + H+ | cytosol | 3.5.4.9 | CPR_RS12370 or (CPR_RS08960 and CPR_RS08960) | -
dihydropteroate synthase | 2-Amino-4-hydroxy-6-hydroxymethyl-7,8-dihydropteridine diphosphate + 4-Aminobenzoate -> Dihydropteroate + Diphosphate | cytosol | 2.5.1.15 | 289380.15.1074_16.peg | -
alkaline phosphatase (Dihydroneopterin) | 7,8-dihydroneopterin 3-triphosphate(4-) + 3 H2O -> Dihydroneopterin + 2 H+ + 3 phosphate | cytosol | 3.1.3.1 | CPR_RS05525 | -
dihydroneopterin aldolase | Dihydroneopterin -> 2-Amino-4-hydroxy-6-hydroxymethyl-7,8-dihydropteridine + glycolaldehyde | cytosol | 4.1.2.25 | 289380.15.1075_7.peg | -
2-amino-4-hydroxy-6-hydroxymethyldihydropteridine diphosphokinase | 2-Amino-4-hydroxy-6-hydroxymethyl-7,8-dihydropteridine + ATP -> 2-Amino-4-hydroxy-6-hydroxymethyl-7,8-dihydropteridine diphosphate + AMP + H+ | cytosol | 2.7.6.3 | 289380.15.1075_7.peg | -
Meso-diaminopimelate D-dehydrogenase | meso-2,6-Diaminoheptanedioate + H2O + NADP+ <-> H+ + L-2-Amino-6-oxopimelate + NADPH + Ammonium | cytosol | 1.4.1.16 | 289380.15.541.peg | -
Dihydroneopterin triphosphate pyrophosphatase | 7,8-dihydroneopterin 3-triphosphate(4-) + H2O -> Dihydroneopterin monophosphate + H+ + Diphosphate | cytosol | 3.6.1.- | - | -
Dihydroneopterin monophosphate dephosphorylase | Dihydroneopterin monophosphate + H2O -> Dihydroneopterin + phosphate | cytosol | 3.6.1.- | - | -
Formiminotetrahydrofolate Cyclodeaminase (Ec 4.3.1.4) | 5-Formiminotetrahydrofolate + 2 H+ <-> 5,10-Methenyltetrahydrofolate + Ammonium | cytosol | 3.2.1.18 | CPR_RS09185 | -
Methylenetetrahydrofolate Dehydrogenase (NADP) | 5,10-Methylenetetrahydrofolate + NADP+ <-> 5,10-Methenyltetrahydrofolate + NADPH | cytosol | 1.5.1.5 | CPR_RS08960 and CPR_RS08960 | -
5-Formethyltetrahydrofolate Cyclo-Ligase | 5-formyltetrahydrofolate(2-) + ATP -> ADP + 5,10-Methenyltetrahydrofolate + phosphate | cytosol | 6.3.3.2 | CPR_RS11610 | -
GTP 7, 8-8, 9-Dihydrolase | GTP + H2O -> Formamidopyrimidine nucleoside triphosphate | cytosol | 3.5.4.16 | CPR_RS05520 | -
Formamidopyrimidine Nucleoside Triphosphate 7, 8-8, 9-Dihydrolase | Formamidopyrimidine nucleoside triphosphate + H2O -> 2,5-Diaminopyrimidine nucleoside triphosphate + Formate + H+ | cytosol | 3.5.4.16 | CPR_RS05520 | -
GTP 7, 8-8, 9-Dihydrolase | 2,5-Diaminopyrimidine nucleoside triphosphate -> 2,5-Diamino-6-(5-triphosphoryl-3,4-trihydroxy-2-oxopentyl)- amino-4-oxopyrimidine | cytosol | 3.5.4.16 | CPR_RS05520 | -
2-Amino-4-Hydroxy-6- (Erythro-1, 2, 3-Trihydroxypropyl) Dihydropteridine Triphosphate 7, 8-8, 9-Dihydrolase | 7,8-dihydroneopterin 3-triphosphate(4-) + H2O -> 2,5-Diamino-6-(5-triphosphoryl-3,4-trihydroxy-2-oxopentyl)- amino-4-oxopyrimidine | cytosol | 3.5.4.16 | CPR_RS05520 | -

Genes: 289380.15.1071.peg, 289380.15.1069_21.peg, 289380.15.1070_22.peg, CPR_RS05525, 289380.15.541.peg, CPR_RS00290, 289380.15.1074_16.peg, 289380.15.46_12.peg, 289380.15.1861_11_19.peg, 289380.15.1075_7.peg, CPR_RS05530, CPR_RS09185, CPR_RS09430, CPR_RS11610, CPR_RS12370, CPR_RS08960, CPR_RS05520

Subsystem: Folate metabolism